Model Exported from COBRA Toolbox (emilpaulitz/PCM): MetaCyc:phylloquinol biosynthesis
Organism: an organism or community that the file does not name
3 reactions and 2 genes.

- [PR010401] Phytyl_diphosphate + 2-Carboxy-1,4-naphthoquinone -> CO2, carbon dioxide + Diphosphate, Pyrophosphate + 2-Phytyl-1,4-naphthoquinone in the chloroplast. phytyl-diphosphate:2-carboxy-1,4-naphthoquinone phytyltransferase (EC 2.5.1.130), no gene assigned. Evidence and GPR from Uniprot or BRENDA
- NADPH + H+, proton + 2-Phytyl-1,4-naphthoquinone <-> NADP+ + Demethylphylloquinol in the chloroplast. NADPH:demethylphylloquinone oxidoreductase (EC 1.6.5.12), encoded by IHE45_18G011700.
- S-Adenosylmethionine + Demethylphylloquinol <-> Adenosylhomocysteine + H+, proton + Phylloquinol in the chloroplast. S-adenosyl-L-methionine:2-phytyl-1,4-naphthoquinol C-methyltransferase (EC 2.1.1.329), encoded by IHE45_17G119900.